Pathway: Mismatch repair - Actinomyces sp. HMT 175
KEGG pathway achn03430
Organism: Actinomyces sp. HMT 175 (Prokaryotes > Bacteria > Actinomycetota > Actinomyces)
Projected from a reference pathway through KEGG orthologs, so not all of it need apply to this organism.
Only part of this genome's gene assignments is listed here.
Class: Genetic Information Processing > Replication and repair

Genes:
  ligA (JJJ14_04015): DNA ligase (NAD+) [K01972; EC 6.5.1.2]
  dnaE (JJJ14_07745): DNA polymerase III subunit alpha [K02337; EC 2.7.7.7]
  dnaN (JJJ14_00010): DNA polymerase III subunit beta [K02338; EC 2.7.7.7]
  holA (JJJ14_05205): DNA polymerase III subunit delta [K02340; EC 2.7.7.7]
  JJJ14_01660: 3'-5' exonuclease [K02342; EC 2.7.7.7]
  JJJ14_02085: exodeoxyribonuclease VII small subunit [K03602; EC 3.1.11.6]
